One subsystem of bin25.fa_assembly.RAST.mdl (vicru93/Community-scale-metabolic-modelling-in-AD), a genome-scale metabolic model of an organism or community that the file does not name: 13 reactions and 8 genes.
The model file names no subsystems; reactions are grouped by the subsystem or pathway that their identifiers have in BiGG, VMH, KEGG or MetaCyc, so a group may be only a fragment of its pathway.

- H2O [cytosol] + ATP [cytosol] + ethanesulfonate [extracellular space] -> ADP [cytosol] + Phosphate [cytosol] + H+ [cytosol] + ethanesulfonate [cytosol]. ethanesulfonate transport via ABC system, encoded by bin25.fa_assembly.RAST.CDS.1801_mRNA and bin25.fa_assembly.RAST.CDS.1801.
- H2O [cytosol] + ATP [cytosol] + Taurine [extracellular space] -> ADP [cytosol] + Phosphate [cytosol] + H+ [cytosol] + Taurine [cytosol]. ATP phosphohydrolase (taurine-importing) (EC 3.6.3.36), encoded by bin25.fa_assembly.RAST.CDS.1801_mRNA and bin25.fa_assembly.RAST.CDS.1801.
- H+ [extracellular space] + D-Alanine [extracellular space] <-> H+ [cytosol] + D-Alanine [cytosol]. D-alanine transport via proton symport (EC 2.A.3.1.-), encoded by bin25.fa_assembly.RAST.CDS.1593_mRNA and bin25.fa_assembly.RAST.CDS.1593.
- H2O [cytosol] + ATP [cytosol] + Isethionate [extracellular space] -> ADP [cytosol] + Phosphate [cytosol] + H+ [cytosol] + Isethionate [cytosol]. Isethionate transport via ABC system, encoded by bin25.fa_assembly.RAST.CDS.1801_mRNA and bin25.fa_assembly.RAST.CDS.1801.
- H2O [cytosol] + ATP [cytosol] + butanesulfonate [extracellular space] -> ADP [cytosol] + Phosphate [cytosol] + H+ [cytosol] + butanesulfonate [cytosol]. butanesulfonate transport via ABC system, encoded by bin25.fa_assembly.RAST.CDS.1801_mRNA and bin25.fa_assembly.RAST.CDS.1801.
- Formate [extracellular space] + H+ [extracellular space] <-> Formate [cytosol] + H+ [cytosol]. formate transport in via proton symport, encoded by bin25.fa_assembly.RAST.CDS.333 and bin25.fa_assembly.RAST.CDS.333_mRNA.
- H2O [cytosol] + ATP [cytosol] + crotonobetaine [extracellular space] -> ADP [cytosol] + Phosphate [cytosol] + H+ [cytosol] + crotonobetaine [cytosol]. Crotono-betaine ABC transport, encoded by bin25.fa_assembly.RAST.CDS.1911 and bin25.fa_assembly.RAST.CDS.1911_mRNA.
- H2O [cytosol] + ATP [cytosol] + Sulfoacetate [extracellular space] -> ADP [cytosol] + Phosphate [cytosol] + H+ [cytosol] + Sulfoacetate [cytosol]. sulfoacetate transport via ABC system, encoded by bin25.fa_assembly.RAST.CDS.1801_mRNA and bin25.fa_assembly.RAST.CDS.1801.
- H2O [cytosol] + ATP [cytosol] + methanesulfonate [extracellular space] -> ADP [cytosol] + Phosphate [cytosol] + H+ [cytosol] + methanesulfonate [cytosol]. methanesulfonate transport via ABC system, encoded by bin25.fa_assembly.RAST.CDS.1801_mRNA and bin25.fa_assembly.RAST.CDS.1801.
- Acetaldehyde [cytosol] <-> Acetaldehyde [extracellular space]. acetaldehyde transport via diffusion (extracellular to periplasm), no gene assigned.
- (R)-1,2-Propanediol [cytosol] <-> (R)-1,2-Propanediol [extracellular space]. (R)-Propane-1,2-diol transport via diffusion (extracellular to periplasm), no gene assigned.
- L-Tryptophan [extracellular space] + H+ [extracellular space] -> L-Tryptophan [cytosol] + H+ [cytosol]. L-tryptophan transport in via proton symport (EC 2.A.3.1.-), no gene assigned.
- Mn2+ [extracellular space] + H+ [extracellular space] -> Mn2+ [cytosol] + H+ [cytosol]. manganese transport in via proton symport (EC 2.A.55.-.-), no gene assigned.

Subsystem: Transport, Inner Membrane